One subsystem of 2702.337 (emmamglass/bacterialvaginosis_interactions), a genome-scale metabolic model of Gardnerella vaginalis: 9 reactions and 4 genes.
The model file names no subsystems; reactions are grouped by the subsystem or pathway that their identifiers have in BiGG, VMH, KEGG or MetaCyc, so a group may be only a fragment of its pathway.
The model names genes by KEGG entries, such as fmo:C4N19_01830. These are probably homologs, not this organism's own genes.

reaction | equation | compartment | EC | gene rule | PMID
Gtp 8,9-Hydrolase | H2O + GTP → Formamidopyrimidine nucleoside triphosphate + H+ | cytosol | 3.5.4.16 | fmo:C4N19_01830 | -
Formamidopyrimidine Nucleoside Triphosphate Amidohydrolase | H2O + Formamidopyrimidine nucleoside triphosphate ⇌ 2,5-Diaminopyrimidine nucleoside triphosphate + Formate + H+ | cytosol | 3.5.4.16 | fmo:C4N19_01830 | -
2,5-Diaminopyrimidine Nucleoside Triphosphate Mutase | 2,5-Diaminopyrimidine nucleoside triphosphate ⇌ 2,5-Diamino-6-(5'-triphosphoryl-3',4'-trihydroxy-2'-oxopentyl)- amino-4-oxopyrimidine | cytosol | 3.5.4.16 | fmo:C4N19_01830 | -
2-Amino-4-Hydroxy-6-(Erythro-1,2,3-Trihydroxypropyl) Dihydropteridine Triphosphate Hydrolase | 2,5-Diamino-6-(5'-triphosphoryl-3',4'-trihydroxy-2'-oxopentyl)- amino-4-oxopyrimidine → 7,8-Dihydroneopterin 3'-triphosphate + H2O | cytosol | 3.5.4.16 | fmo:C4N19_01830 | -
Aminodeoxychorismate Synthase | L-Glutamine + Chorismate ⇌ ADC + L-Glutamate | cytosol | 2.6.1.85 | rha:RHA1_ro06665 | -
7,8-dihydrofolate synthetase | Dihydropteroate + ATP + L-Glutamate → Dihydrofolate + ADP + Phosphate + H+ | cytosol | 6.3.2.12, 6.3.2.17 | gvg:HMPREF0421_21186 | -
Aminodeoxychorismate Lyase | ADC → Pyruvate + H+ + ABEE | cytosol | 4.1.3.38 | - | -
Dihydroneopterin Aldolase | Dihydroneopterin ⇌ Glycolaldehyde + 6-hydroxymethyl dihydropterin | cytosol | 4.1.2.25 | gvg:HMPREF0421_20443 | -
2-amino-4-hydroxy-6-hydroxymethyldihydropteridine diphosphokinase | 6-hydroxymethyl dihydropterin + ATP ⇌ 2-Amino-4-hydroxy-6-hydroxymethyl-7-8-dihydropteridinediphosphate + AMP + 2 H+ | cytosol | 2.7.6.3 | gvg:HMPREF0421_20443 | -

Subsystem: Folate biosynthesis